Path2Models BMID000000141045: Starch and sucrose metabolism
Organism: Mesoplasma florum (strain ATCC 33453 / NBRC 100688 / NCTC 11704 / L1)
11 reactions and 15 genes.
The model assigns no subsystems; reactions are grouped by the KEGG pathway of their KEGG reaction, so a group may be only a fragment of its pathway. Arrows are two-way because the pipeline did not curate directions.

1. alpha-D-Glucose 6-phosphate ketol-isomerase, EC 5.3.1.9
   beta-D-fructofuranose 6-phosphate(2-) <-> alpha-D-glucose 6-phosphate(2-)  (intracellular)
   Genes: MFL_RS01340 [Mfl254] or MetaCyc_GHIB_275_MONOMER

2. ATP:alpha-D-glucose 6-phosphotransferase, EC 2.7.1.1, 2.7.1.2
   H(+) + alpha-D-glucose 6-phosphate(2-) + ADP <-> ATP + alpha-D-glucose  (intracellular)
   Genes: MFL_RS02640 [Mfl497]

3. sucrose alpha-glucohydrolase, EC 3.2.1.20, 3.2.1.21, 3.2.1.22, 3.2.1.26, 3.2.1.48
   sucrose + H2O <-> beta-D-fructofuranose + alpha-D-glucose  (intracellular)
   Genes: MFL_RS02775 [Mfl515] or MFL_RS02835 [Mfl526]

4. alpha-D-Glucose 6-phosphate phosphohydrolase, EC 3.1.3.9
   H2O + alpha-D-glucose 6-phosphate(2-) <-> phosphate + alpha-D-glucose  (intracellular)
   Genes: MFL_RS02640 [Mfl497]

5. ATP:D-fructose 6-phosphotransferase, EC 2.7.1.1, 2.7.1.4
   H(+) + ADP + beta-D-fructofuranose 6-phosphate(2-) <-> beta-D-fructofuranose + ATP  (intracellular)
   Genes: MFL_RS02770 [Mfl514]

6. Sucrose 6-phosphate fructohydrolase, EC 3.2.1.26, 3.2.1.-
   H2O + Sucrose 6-phosphate <-> beta-D-fructofuranose + alpha-D-glucose 6-phosphate(2-)  (intracellular)
   Genes: MFL_RS02775 [Mfl515] or MFL_RS02835 [Mfl526]

7. protein-Npi-phospho-L-histidine:sugar phosphotransferase, EC 2.7.1.69
   2 H(+) + Sucrose 6-phosphate + Protein histidine <-> sucrose + Protein N(pi)-phospho-L-histidine  (intracellular)
   Genes: MFL_RS02780 [Mfl516]

8. R02780, EC 2.7.1.69
   2 H(+) + alpha,alpha-trehalose 6-phosphate(2-) + Protein histidine <-> alpha,alpha-trehalose + Protein N(pi)-phospho-L-histidine  (intracellular)
   Genes: MFL_RS00990 [Mfl187] or MFL_RS01130 [Mfl214] or MFL_RS02260 [Mfl426] or MFL_RS02655 [Mfl500] or MFL_RS02840 [Mfl527]

9. Protein-N(pai)-phosphohistidine:sugar N(pai)-phosphotransferase, EC 2.7.1.69
   2 H(+) + maltose 6'-phosphate(2-) + Protein histidine <-> maltose + Protein N(pi)-phospho-L-histidine  (intracellular)
   Genes: MFL_RS00990 [Mfl187] or MFL_RS01130 [Mfl214]

10. sucrose-6F-phosphate phosphohydrolase, EC 3.1.3.24
   sucrose + phosphate <-> sucrose 6(F)-phosphate(2-) + H2O  (intracellular)
   Genes: MetaCyc_GHIB_535_MONOMER or MetaCyc_GHIB_546_MONOMER

11. alpha,alpha-Trehalose-6-phosphate phosphoglucohydrolase, EC 3.2.1.122, 3.2.1.93
   H2O + alpha,alpha-trehalose 6-phosphate(2-) <-> D-glucopyranose + beta-D-glucose 6-phosphate(2-)  (intracellular)
   Genes: MFL_RS02650 [Mfl499]

Genes: MFL_RS01340, MetaCyc_GHIB_275_MONOMER, MFL_RS02640, MFL_RS02770, MFL_RS02775, MFL_RS02835, MFL_RS02780, MFL_RS02650, MFL_RS00990, MFL_RS01130, MFL_RS02260, MFL_RS02655, MFL_RS02840, MetaCyc_GHIB_535_MONOMER, MetaCyc_GHIB_546_MONOMER